Pentose phosphate pathway in Gardnerella vaginalis
Subsystem of 2702.458 (emmamglass/bacterialvaginosis_interactions), a genome-scale metabolic model of Gardnerella vaginalis. It holds 14 reactions and 19 genes.
The model file names no subsystems; reactions are grouped by the subsystem or pathway that their identifiers have in BiGG, VMH, KEGG or MetaCyc, so a group may be only a fragment of its pathway.
Identifiers like gvg:HMPREF0421_21326 are KEGG genes, often of other species, which seem to stand in for this genome's matching genes.

- NADP + beta-D-Glucose 6-phosphate <=> 6-phospho-D-glucono-1-5-lactone + NADPH + H+ in the cytosol. 6-phosphoglucose dehydrogenase (EC 1.1.1.49), encoded by gvg:HMPREF0421_21326.
- H2O + 6-phospho-D-glucono-1-5-lactone <=> H+ + 6-Phospho-D-gluconate in the cytosol. 6-Phosphogluconolactonase (EC 3.1.1.31), encoded by gvg:HMPREF0421_21328.
- 6-Phospho-D-gluconate + NADP <=> NADPH + CO2 + D-Ribulose5-phosphate in the cytosol. Phosphogluconate Dehydrogenase (Decarboxylating) (EC 1.1.1.351, 1.1.1.44), encoded by snu:SPNA45_01674 or gvg:HMPREF0421_20299 or gvg:HMPREF0421_21329.
- D-Ribulose5-phosphate <=> D-Xylulose5-phosphate in the cytosol. Erythrose-4-Phosphate Epimerase (EC 5.1.3.1), encoded by gvh:HMPREF9231_0758.
- alpha-D-Ribose 5-phosphate + D-Xylulose5-phosphate <=> Glyceraldehyde3-phosphate + Sedoheptulose7-phosphate in the cytosol. Transketolase (EC 2.2.1.1), encoded by gva:HMPREF0424_0902 or apv:Apar_0129.
- D-Xylulose5-phosphate + D-Erythrose4-phosphate <=> 6-O-phosphonato-beta-D-fructofuranose + Glyceraldehyde3-phosphate in the cytosol. D-Fructose 6-phosphate:D-glyceraldehyde-3-phosphate glycolaldehyde transferase (EC 2.2.1.1), encoded by gva:HMPREF0424_0902 or apv:Apar_0129.
- Glyceraldehyde3-phosphate + Sedoheptulose7-phosphate <=> D-fructose-6-phosphate + D-Erythrose4-phosphate in the cytosol. Transaldolase (EC 2.2.1.2), encoded by gvg:HMPREF0421_20790.
- Phosphate + D-Xylulose5-phosphate => H2O + Glyceraldehyde3-phosphate + Acetylphosphate in the cytosol. D-Xylulose 5-Phosphate D-Glyceraldehyde-3-Phosphate-Lyase (Adding Phosphate; Acetyl-Phosphate-Forming) (EC 4.1.2.22, 4.1.2.9), encoded by gvg:HMPREF0421_20576.
- ribose-5-phosphate <=> D-Ribulose5-phosphate in the cytosol. 5-phosphoribose isomerase (EC 5.3.1.6), encoded by gvh:HMPREF9231_1170.
- GLCN + ATP <=> ADP + H+ + 6-Phospho-D-gluconate in the cytosol. Gluconokinase (EC 2.7.1.12), encoded by gvg:HMPREF0421_20297.
- ATP + D-Ribose <=> ADP + H+ + ribose-5-phosphate in the cytosol. Ribokinase (EC 2.7.1.15), encoded by hbo:Hbor_09670 or gvh:HMPREF9231_0377 or acac:EYQ97_09265.
- ribose-5-phosphate + ATP <=> PRPP + AMP + H+ in the cytosol. 5-phosphoribose pyrophosphorylase (EC 2.7.6.1), encoded by gvh:HMPREF9231_0378 or gvh:HMPREF9231_0708.
- deoxyribose-5-phosphate + ADP + H+ <=> Thyminose + ATP in the cytosol. Deoxyribokinase (EC 2.7.1.15), encoded by hbo:Hbor_09670 or gvh:HMPREF9231_0377 or acac:EYQ97_09265.
- Ribose 1-phosphate <=> alpha-D-Ribose 5-phosphate in the cytosol. Phosphoglucomutase (EC 5.4.2.2, 5.4.2.7), encoded by gva:HMPREF0424_0298 or stur:STURON_00823.